699037.5 (emmamglass/PATHGENN): Biosynthesis of unsaturated fatty acids
Organism: Clostridioides difficile M68
11 reactions and 5 genes.
The model file names no subsystems; reactions are grouped by the subsystem or pathway that their identifiers have in BiGG, VMH, KEGG or MetaCyc, so a group may be only a fragment of its pathway.
The model names genes by KEGG entries, such as bhy:BHWA1_00910. These are probably homologs, not this organism's own genes.

reaction | equation | compartment | EC | gene rule | PMID
rxn07573_c: rxn07573 | 3-Oxostearoyl-CoA + NADPH + H+ <-> 3-Hydroxystearoyl-CoA + NADP | cytosol | 1.1.1.- | bhy:BHWA1_00910 or cdf:CD630_11820 or dwd:DSCW_59070 or cdf:CD630_25770 | -
rxn11714_c: rxn11714 | (5Z,8Z,11Z,14Z,17Z)-Icosapentaenoyl-CoA + H2O -> Eicosapentaenoic acid + CoA + H+ | cytosol | 3.1.2.2 | rst:ATY39_10555 | -
rxn11717_c: rxn11717 | 8,11,14-Icosatrienoyl-CoA + H2O -> 8,11,14-Icosatrienoate + CoA + H+ | cytosol | 3.1.2.2 | rst:ATY39_10555 | -
rxn25713_c: Arachidoyl-Coa Hydrolase | Icosanoyl-CoA + H2O -> Arachidic acid + CoA + H+ | cytosol | 3.1.2.2 | rst:ATY39_10555 | -
rxn33702_c: Oleoyl-CoA hydrolase | Oleoyl-CoA + H2O -> Oleate + CoA + H+ | cytosol | 3.1.2.-, 3.1.2.2 | rst:ATY39_10555 | -
rxn11713_c: rxn11713 | alpha-Linolenoyl-CoA + H2O -> Linolenate + CoA + H+ | cytosol | 3.1.2.2 | rst:ATY39_10555 | -
rxn25709_c: Stearoyl-CoA hydrolase | strcoa + H2O -> ocdca + CoA + H+ | cytosol | 3.1.2.2 | rst:ATY39_10555 | -
rxn11715_c: rxn11715 | (4Z,7Z,10Z,13Z,16Z,19Z)-Docosahexaenoyl-CoA + H2O -> Docosahexaenoic acid + CoA + H+ | cytosol | 3.1.2.2 | rst:ATY39_10555 | -
rxn37686_c: LINOLEOYL-RXN | Linoleoyl-CoA + H2O -> Linoleate + CoA + H+ | cytosol | 3.1.2.-, 3.1.2.2 | rst:ATY39_10555 | -
rxn11716_c: rxn11716 | gamma-Linolenoyl-CoA + H2O -> Gamolenic acid + CoA + H+ | cytosol | 3.1.2.2 | rst:ATY39_10555 | -
rxn33728_c: R08183 | Arachidonyl-CoA + H2O -> Arachidonate + CoA + H+ | cytosol | 3.1.2.2 | rst:ATY39_10555 | -